AGORA2 Ruminococcaceae nov ERR1204059: NAD metabolism
Organism: Ruminococcaceae nov ERR1204059
11 reactions and 8 genes.

1. NAD Kinase (NADK), EC 2.7.1.23
   ATP + Nicotinamide adenine dinucleotide => ADP + proton + Nicotinamide adenine dinucleotide phosphate  (cytosol)
   Genes: ERR1204059.contigs.RAST.CDS.1730

2. NAD kinase (dTTP) (NADK2), EC 2.7.1.23
   dTTP + Nicotinamide adenine dinucleotide => dTDP + proton + Nicotinamide adenine dinucleotide phosphate  (cytosol)
   Genes: ERR1204059.contigs.RAST.CDS.1730

3. Purine-Nucleoside Phosphorylase (PNP), EC 2.4.2.-, 2.4.2.1
   hydrogenphosphate + N-Ribosylnicotinamide <=> proton + Nicotinamide + alpha-D-Ribose 1-phosphate  (cytosol)
   Genes: ERR1204059.contigs.RAST.CDS.2193 or ERR1204059.contigs.RAST.CDS.2548

4. nicotinamidase (NNAM), EC 3.5.1.19
   Water + Nicotinamide => Nicotinate + Ammonium  (cytosol)

5. NAPRTase (NAPRT), EC 2.4.2.11
   proton + Nicotinate + 5-Phospho-alpha-D-ribose 1-diphosphate => Nicotinate D-ribonucleotide + Diphosphate  (cytosol)
   Genes: ERR1204059.contigs.RAST.CDS.340

6. Nicotinate-Nucleotide Adenylyltransferase (NNATr), EC 2.7.7.1, 2.7.7.18
   ATP + proton + Nicotinate D-ribonucleotide => Deamino-NAD+ + Diphosphate  (cytosol)
   Genes: ERR1204059.contigs.RAST.CDS.661

7. NAD synthase (nh3) (NADS1), EC 6.3.1.5, 6.3.5.1
   ATP + Deamino-NAD+ + Ammonium => AMP + proton + Nicotinamide adenine dinucleotide + Diphosphate  (cytosol)
   Genes: ERR1204059.contigs.RAST.CDS.236

8. NAD Synthase (Glutamine-Hydrolysing) (NADS2), EC 6.3.5.1
   ATP + Deamino-NAD+ + L-glutamine + Water => AMP + L-glutamate + proton + Nicotinamide adenine dinucleotide + Diphosphate  (cytosol)
   Genes: ERR1204059.contigs.RAST.CDS.236

9. Nicotinate-nucleotide dimethylbenzimidazole phosphoribosyltransferase (NNDMBRT), EC 2.4.2.21
   5,6-Dimethylbenzimidazole + Nicotinate D-ribonucleotide => N1-(5-Phospho-alpha-D-ribosyl)-5,6-dimethylbenzimidazole + proton + Nicotinate  (cytosol)
   Genes: ERR1204059.contigs.RAST.CDS.2322

10. nucleotide phosphatase (NP1_r), EC 2.4.2.1
   proton + Nicotinate + alpha-D-Ribose 1-phosphate <=> Nicotinate D-ribonucleoside + hydrogenphosphate  (cytosol)
   Genes: ERR1204059.contigs.RAST.CDS.2548 or ERR1204059.contigs.RAST.CDS.2193

11. Nicotinate D-Ribonucleotide Phosphohydrolase (NT5C), EC 3.1.3.-, 3.1.3.5
   Water + Nicotinate D-ribonucleotide => Nicotinate D-ribonucleoside + hydrogenphosphate  (cytosol)
   Genes: ERR1204059.contigs.RAST.CDS.2609